Ascorbate and aldarate metabolism - Mycobacteroides abscessus subsp. bolletii 50594
KEGG pathway mabb00053
Organism: Mycobacteroides abscessus subsp. bolletii 50594 (Prokaryotes > Bacteria > Actinomycetota > Mycobacteroides)
Derived from the reference map by orthology, which does not show that the pathway is active here.
Class: Metabolism > Carbohydrate metabolism

Reactions
- UDP-glucose => UDP-glucuronate. UDP-glucose + H2O + 2 NAD+ <=> UDP-glucuronate + 2 NADH + 2 H+ (R00286, EC 1.1.1.22). Catalysed by UDPglucose 6-dehydrogenase: MASS_2456, MASS_4337.
- D-Glucuronolactone <=> D-Glucarate. D-Glucuronolactone + NAD+ + 2 H2O <=> D-Glucarate + NADH + H+ (R02957, EC 1.2.1.3). Catalysed by aldehyde dehydrogenase (NAD+): MASS_1216, MASS_4511, MASS_4632, MASS_4814.
- 2,5-Dioxopentanoate <=> 2-Oxoglutarate. 2,5-Dioxopentanoate + NADP+ + H2O <=> 2-Oxoglutarate + NADPH + H+ (R00264, EC 1.2.1.3). Catalysed by aldehyde dehydrogenase (NAD+): MASS_1216, MASS_4511, MASS_4632, MASS_4814.
